Pathway: Steroid biosynthesis - Burkholderia pseudomallei 1026b
KEGG pathway bpz00100
Organism: Burkholderia pseudomallei 1026b (Prokaryotes > Bacteria > Betaproteobacteria > Burkholderia)
The steps and any description are KEGG's general ones. This genome's genes are matched to them by orthology.
Only part of this genome's gene assignments is listed here.
Class: Metabolism > Lipid metabolism

## Reactions
  trans,trans-Farnesyl diphosphate => Presqualene diphosphate. 2 trans,trans-Farnesyl diphosphate <=> Diphosphate + Presqualene diphosphate (R00702, EC 2.5.1.21). Catalysed by farnesyl-diphosphate farnesyltransferase: BP1026B_II0255.
  Presqualene diphosphate => Squalene. Presqualene diphosphate + NADPH + H+ <=> Diphosphate + Squalene + NADP+ (R02872, EC 2.5.1.21). Catalysed by farnesyl-diphosphate farnesyltransferase: BP1026B_II0255.
